One subsystem of Path2Models BMID000000141724, a genome-scale metabolic model of Methylomonas methanica (strain MC09): 5 reactions and 6 genes.
The model assigns no subsystems; reactions are grouped by the KEGG pathway of their KEGG reaction, so a group may be only a fragment of its pathway. Arrows are two-way because the pipeline did not curate directions.

1. farnesyl-diphosphate:farnesyl-diphosphate farnesyltransferase, EC 2.5.1.-, 2.5.1.103, 2.5.1.21, 2.5.1.96
   2 Farnesyl diphosphate ⇌ diphosphate(3-) + presqualene diphosphate  (intracellular)
   Genes: Metme_3473 or MetaCyc_GH4A_3501_MONOMER

2. presqualene-diphosphate diphosphate-lyase (reducing, squalene-forming), EC 1.3.1.-, 1.3.1.96, 2.5.1.21
   H(+) + presqualene diphosphate + NADPH ⇌ diphosphate(3-) + squalene + NADP(+)  (intracellular)
   Genes: Metme_3473 or MetaCyc_GH4A_3501_MONOMER

3. squalene,NADPH:oxygen oxidoreductase (2,3-epoxidizing), EC 1.14.13.132, 1.14.99.7
   H(+) + squalene + dioxygen + NADPH ⇌ (S)-2,3-epoxysqualene + H2O + NADP(+)  (intracellular)

4. squalene mutase (cyclizing), EC 5.4.99.17
   squalene ⇌ hop-22(29)-ene  (intracellular)
   Genes: Metme_2461 or Metme_3474 or MetaCyc_GH4A_2485_MONOMER or MetaCyc_GH4A_3502_MONOMER

5. squalene mutase (cyclizing), EC 4.2.1.129, 5.4.99.17
   H2O + squalene ⇌ hopan-22-ol  (intracellular)
   Genes: Metme_2461 or Metme_3474

Subsystem: Sesquiterpenoid and triterpenoid biosynthesis